filtered-Reactions.tbl (DriesClose/Validation-PaRMMoSaHN): glycine cleavage
Organism: an organism or community that the file does not name
8 reactions and 4 genes.

reaction | equation | compartment | EC | gene rule | PMID
rxn00154_c0: pyruvate:NAD+ 2-oxidoreductase (CoA-acetylating) | Pyruvate + NAD + CoA → CO2 + NADH + Acetyl-CoA | cytosol | 1.8.1.4, 1.6.4.3 | NOEMGP_03850 or NOEMGP_05915 | -
rxn00908_c0: glycine synthase | NAD + Glycine + Tetrahydrofolate → CO2 + NH3 + NADH + 5-10-Methylenetetrahydrofolate | cytosol | 1.4.4.2 | (NOEMGP_16120 and NOEMGP_16125) or NOEMGP_03850 or NOEMGP_05915 | -
rxn01241_c0: Dihydrolipoamide:NAD+ oxidoreductase | NAD + Dihydrolipoamide ⇌ H+ + NADH + Lipoamide | cytosol | 1.8.1.4, 1.6.4.3 | NOEMGP_03850 or NOEMGP_05915 | -
rxn01418_c0: 2-oxoadipate dehydrogenase complex | H+ + NAD + CoA + 2-Oxoadipate → CO2 + NADH + Glutaryl-CoA | cytosol | 1.8.1.4, 1.6.4.3 | NOEMGP_03850 or NOEMGP_05915 | -
rxn06493_c0: dihydrolipoylprotein:NAD+ oxidoreductase | NAD + Dihydrolipolprotein ⇌ H+ + NADH + Lipoylprotein | cytosol | 1.8.1.4, 1.6.4.3 | NOEMGP_03850 or NOEMGP_05915 | -
rxn06377_c0: glycine:lipoylprotein oxidoreductase (decarboxylating and acceptor-aminomethylating) | H+ + Glycine + Lipoylprotein ⇌ CO2 + S-Aminomethyldihydrolipoylprotein | cytosol | 1.4.4.2 | NOEMGP_16120 and NOEMGP_16125 | -
rxn08094_c0: 2-Oxoglutarate dehydrogenase complex | NAD + 2-Oxoglutarate + CoA → CO2 + NADH + Succinyl-CoA | cytosol | 1.8.1.4, 1.6.4.3 | NOEMGP_03850 or NOEMGP_05915 | -
rxn15694_c0: enzyme N6-(dihydrolipoyl)lysine:NAD+ oxidoreductase | NAD + Dihydrolipoamide-E ⇌ H+ + NADH + Enzyme N6-(lipoyl)lysine | cytosol | 1.8.1.4, 1.6.4.3 | NOEMGP_03850 or NOEMGP_05915 | -

Genes: NOEMGP_03850, NOEMGP_05915, NOEMGP_16120, NOEMGP_16125